Transport in Helicobacter pylori UM037
Subsystem of 1321939.6 (emmamglass/Bacterial_Pathogens_GENRE_Database), a genome-scale metabolic model of Helicobacter pylori UM037. It holds 46 reactions.
The model file names no subsystems; reactions are grouped by the subsystem or pathway that their identifiers have in BiGG, VMH, KEGG or MetaCyc, so a group may be only a fragment of its pathway.

reaction | equation | compartment | EC | gene rule | PMID
Co(III) Reductase: S. oneidensis | methymenaquinol 7 [extracellular] + 2 Co3+ [extracellular] ⇌ methylmenaquinone 7 [cytosol] + 2 H+ [cytosol] + 2 Co2+ [cytosol] | several | - | - | -
cobalt (Co+2) transport via diffusion (extracellular to periplasm) | Co2+ [extracellular] ⇌ Co2+ [cytosol] | several | - | - | -
Sulfite Reductase (methylmenaquinone) | Sulfite [extracellular] + 3 methymenaquinol 7 [extracellular] ⇌ 3 H2O [cytosol] + H2S [cytosol] + 3 methylmenaquinone 7 [cytosol] | several | - | - | -
Tetrathionate Reductase | Tetrathionate [extracellular] + methymenaquinol 7 [extracellular] ⇌ 2 H2S2O3 [cytosol] + methylmenaquinone 7 [cytosol] | several | - | - | -
Tetrathionate Reductase | Tetrathionate [extracellular] + Ubiquinol-8 [extracellular] ⇌ 2 H2S2O3 [cytosol] + Ubiquinone-8 [cytosol] | several | - | - | -
Nitrite Reductase | H+ [extracellular] + Nitrite [extracellular] + 3 methymenaquinol 7 [extracellular] ⇌ 2 H2O [cytosol] + NH3 [cytosol] + 3 methylmenaquinone 7 [cytosol] | several | 1.7.2.2 | - | -
Manganese oxide reductase | 2 H+ [extracellular] + methymenaquinol 7 [extracellular] + Manganese(IV) oxide [extracellular] ⇌ 2 H2O [cytosol] + Mn2+ [cytosol] + methylmenaquinone 7 [cytosol] | several | - | - | -
manganese transport in via permease (no H+) | Mn2+ [extracellular] ⇌ Mn2+ [cytosol] | several | - | - | -
Light_rxn_2 | 3 Phosphate [extracellular] + 14 H+ [extracellular] + 3 ADP [cytosol] ⇌ 3 H2O [cytosol] + 3 ATP [cytosol] + 11 H+ [cytosol] | several | - | - | -
Dipeptide transport (gly-asn) | gly-L-asn [extracellular] ⇌ gly-L-asn [cytosol] | several | - | - | -
Squalene-2,3-epoxide endoplamic reticular transport | Squalene 2,3-oxide [extracellular] ⇌ Squalene 2,3-oxide [cytosol] | several | - | - | -
ADP:ATP exchange | Phosphate [extracellular] ⇌ ATP [cytosol] + ADP [cytosol] + Phosphate [cytosol] | several | - | - | -
nitrite transport via diffusion (extracellular to periplasm) | Nitrite [extracellular] ⇌ Nitrite [cytosol] | several | - | - | -
cytochrome-c reductase (ubiquinol8: 4 protons translocated) | 2 Cytochrome c3+ [extracellular] + Ubiquinol-8 [extracellular] + 2 H+ [extracellular] ⇌ 4 H+ [cytosol] + 2 Cytochrome c2+ [cytosol] + Ubiquinone-8 [cytosol] | several | 1.10.2.2 | - | -
Sulfite dehydrogenase | H2O [extracellular] + Sulfite [extracellular] + 2 Cytochrome c3+ [extracellular] ⇌ Sulfate [cytosol] + 3 H+ [cytosol] + 2 Cytochrome c2+ [cytosol] | several | 1.8.2.1 | - | -
Chloride/Proton Antiport | 2 Cl- [extracellular] + H+ [extracellular] ⇌ H+ [cytosol] + 2 Cl- [cytosol] | several | - | - | -
magnesium (Mg+2) transport in/out via proton antiport (periplasm) | Mg [extracellular] + 2 H+ [extracellular] ⇌ 2 H+ [cytosol] + Mg [cytosol] | several | - | - | -
Cotransport of L-histidine and H+ | 2 H+ [extracellular] + 2 L-Histidine [extracellular] ⇌ 2 H+ [cytosol] + 2 L-Histidine [cytosol] | several | - | - | -
rxn11327 | Histidine [extracellular] + H+ [extracellular] ⇌ H+ [cytosol] + L-Histidine [cytosol] | several | - | - | -
3Mop Reversible Trasport | 3MOP [extracellular] ⇌ 3MOP [cytosol] | several | - | - | -
electrogenic potassium:proton antiport | 2 H+ [extracellular] + K+ [extracellular] ⇌ 2 H+ [cytosol] + K+ [cytosol] | several | - | - | -
Dipeptide transport (met-ala) | L-met-L-ala [extracellular] ⇌ L-met-L-ala [cytosol] | several | - | - | -
calcium transport in/out via proton antiporter | Ca2+ [extracellular] + H+ [extracellular] ⇌ Ca2+ [cytosol] + H+ [cytosol] | several | 2.A.19.-.- | - | -
- | CoproporphyrinogenIII [extracellular] ⇌ CoproporphyrinogenIII [cytosol] | several | - | - | -
Mitochondrial thiamine pyrophosphate carrier 1 | TPP [extracellular] ⇌ TPP [cytosol] | several | - | - | -
Transport of dethiobiotin, mitochondrial | Dethiobiotin [extracellular] ⇌ Dethiobiotin [cytosol] | several | - | - | -
Ferric Iron Updtake (Oxidizing), Plasma Membrane | O2 [extracellular] + 4 H+ [extracellular] + 4 Fe2+ [extracellular] ⇌ 2 H2O [cytosol] + 4 fe3 [cytosol] | several | - | - | -
Trans-Rxnbwi-115637.Ce.Maizeexp.Trp_Trp | L-Tryptophan [extracellular] + H+ [extracellular] ⇌ L-Tryptophan [cytosol] + H+ [cytosol] | several | 2.A.3.1.- | - | -
Cotransport of L-glycine and H+ | 2 Glycine [extracellular] + 2 H+ [extracellular] ⇌ 2 Glycine [cytosol] + 2 H+ [cytosol] | several | - | - | -
L-lysine transport via diffusion (extracellular to periplasm) | L-Lysine [extracellular] ⇌ L-Lysine [cytosol] | several | - | - | -
L-tyrosine transport via diffusion (extracellular to periplasm) | L-Tyrosine [extracellular] ⇌ L-Tyrosine [cytosol] | several | - | - | -
Cotransport of L-phenylalanine and H+ | 2 L-Phenylalanine [extracellular] + 2 H+ [extracellular] ⇌ 2 L-Phenylalanine [cytosol] + 2 H+ [cytosol] | several | - | - | -
aspartate-glutamate peroxisomal shuttle | L-Glutamate [extracellular] + L-Aspartate [extracellular] ⇌ L-Glutamate [cytosol] + L-Aspartate [cytosol] | several | - | - | -
Cotransport of L-methionine and H+ | 2 L-Methionine [extracellular] + 2 H+ [extracellular] ⇌ 2 L-Methionine [cytosol] + 2 H+ [cytosol] | several | - | - | -
Cotransport of L-serine and H+ | 2 L-Serine [extracellular] + 2 H+ [extracellular] ⇌ 2 L-Serine [cytosol] + 2 H+ [cytosol] | several | - | - | -
Cotransport of L-alanine and H+ | 2 L-Alanine [extracellular] + 2 H+ [extracellular] ⇌ 2 L-Alanine [cytosol] + 2 H+ [cytosol] | several | - | - | -
Trans-Rxnbwi-115362.Ce.Maizeexp.Asn_Asn | L-Asparagine [extracellular] ⇌ L-Asparagine [cytosol] | several | - | - | -
Trans-Rxnbwi-115637.Ce.Maizeexp.Thr_Thr | H+ [extracellular] + L-Threonine [extracellular] ⇌ H+ [cytosol] + L-Threonine [cytosol] | several | - | - | -
Cotransport of L-leucine and H+ | 2 H+ [extracellular] + 2 L-Leucine [extracellular] ⇌ 2 H+ [cytosol] + 2 L-Leucine [cytosol] | several | - | - | -
L-Valine Transport In Via Sodium Symport | L-Valine [extracellular] + Na+ [extracellular] ⇌ L-Valine [cytosol] + Na+ [cytosol] | several | - | - | -
D-Glucose Transport Via Pep:Pyr Pts | D-Glucose [extracellular] + Phosphoenolpyruvate [cytosol] → Pyruvate [cytosol] + D-glucose-6-phosphate [cytosol] | several | - | - | -
sodium independent glutamine/arginine exchange | L-Arginine [extracellular] + L-Glutamine [extracellular] ⇌ L-Arginine [cytosol] + L-Glutamine [cytosol] | several | - | - | -
Trans-Rxnavi-26568.Ce | O2 [extracellular] ⇌ O2 [cytosol] | several | - | - | -
L-proline transport via diffusion (extracellular to periplasm) | L-Proline [extracellular] ⇌ L-Proline [cytosol] | several | - | - | -
Cotransport of L-cysteine and H+ | 2 H+ [extracellular] + 2 L-Cysteine [extracellular] ⇌ 2 H+ [cytosol] + 2 L-Cysteine [cytosol] | several | - | - | -
L-Isoleucine Transport In Via Sodium Symport | L-Isoleucine [extracellular] + Na+ [extracellular] ⇌ L-Isoleucine [cytosol] + Na+ [cytosol] | several | - | - | -